Cardiolipin Biosynthesis CL(16:1(9Z)/16:1(9Z)/22:6(4Z,7Z,10Z,13Z,16Z,19Z)/20:2(11Z,14Z)) (SMP0209838)

Organism: Homo sapiens
Category: Metabolite Pathway / Metabolic

Description
Cardiolipin (CL) is an important component of the inner mitochondrial membrane where it constitutes about 20% of the total lipid composition. It is essential for the optimal function of numerous enzymes that are involved in mitochondrial energy metabolism (Wikipedia). Cardiolipin biosynthesis occurs mainly in the mitochondria, but there also exists an alternative synthesis route for CDP-diacylglycerol that takes place in the endoplasmic reticulum. This second route may supplement this pathway. All membrane-localized enzymes are coloured dark green in the image. First, dihydroxyacetone phosphate (or glycerone phosphate) from glycolysis is used by the cytosolic enzyme glycerol-3-phosphate dehydrogenase [NAD(+)] to synthesize sn-glycerol 3-phosphate. Second, the mitochondrial outer membrane enzyme glycerol-3-phosphate acyltransferase esterifies an acyl-group to the sn-1 position of sn-glycerol 3-phosphate to form 1-acyl-sn-glycerol 3-phosphate (lysophosphatidic acid or LPA). Third, the enzyme 1-acyl-sn-glycerol-3-phosphate acyltransferase converts LPA into phosphatidic acid (PA or 1,2-diacyl-sn-glycerol 3-phosphate) by esterifying an acyl-group to the sn-2 position of the glycerol backbone. PA is then transferred to the inner mitochondrial membrane to continue cardiolipin synthesis. Fourth, magnesium-dependent phosphatidate cytidylyltransferase catalyzes the conversion of PA into CDP-diacylglycerol. Fifth, CDP-diacylglycerol--glycerol-3-phosphate 3-phosphatidyltransferase synthesizes phosphatidylglycerophosphate (PGP). Sixth, phosphatidylglycerophosphatase and protein-tyrosine phosphatase dephosphorylates PGP to form phosphatidylglycerol (PG). Last, cardiolipin synthase catalyzes the synthesis of cardiolipin by transferring a phosphatidyl group from a second CDP-diacylglycerol to PG. It requires a divalent metal cation cofactor.

Proteins
Glycerol-3-phosphate dehydrogenase [NAD(+)], cytoplasmic (GPD1, P21695); 1-Acyl-sn-glycerol-3-phosphate acyltransferase epsilon (AGPAT5, Q9NUQ2); Phosphatidate cytidylyltransferase 2 (CDS2, O95674); CDP-diacylglycerol--glycerol-3-phosphate 3-phosphatidyltransferase, mitochondrial (PGS1, Q32NB8); Phosphatidylglycerophosphatase and protein-tyrosine phosphatase 1 (PTPMT1, Q8WUK0); Cardiolipin synthase (CRLS1, Q9UJA2)

Metabolites
CDP-DG(16:1(9Z)/16:1(9Z)); CDP-DG(22:6(4Z,7Z,10Z,13Z,16Z,19Z)/20:2(11Z,14Z)); Cytidine monophosphate; Cytidine triphosphate; Dihydroxyacetone phosphate; Glycerol 3-phosphate; LysoPA(16:1(9Z)/0:0); NAD; NADH; PA(16:1(9Z)/16:1(9Z)); Palmitoleyl-CoA; PG(16:0/16:0); PGP(16:1(9Z)/16:1(9Z))

Reactions among these elements
1. Dihydroxyacetone phosphate + NADH => Glycerol 3-phosphate + NAD; catalysed by Glycerol-3-phosphate dehydrogenase [NAD(+)], cytoplasmic (GPD1)
2. Palmitoleyl-CoA + Glycerol 3-phosphate => Coenzyme A + LysoPA(16:1(9Z)/0:0); catalysed by Glycerol-3-phosphate acyltransferase (GPAM), glycerol-3-phosphate acyltransferase
3. LysoPA(16:1(9Z)/0:0) + Palmitoleyl-CoA => PA(16:1(9Z)/16:1(9Z)) + Coenzyme A; catalysed by 1-Acyl-sn-glycerol-3-phosphate acyltransferase epsilon (AGPAT5)
4. Cytidine triphosphate + PA(16:1(9Z)/16:1(9Z)) => Pyrophosphate + CDP-DG(16:1(9Z)/16:1(9Z)); catalysed by Phosphatidate cytidylyltransferase 2 (CDS2)
5. CDP-DG(16:1(9Z)/16:1(9Z)) + Glycerol 3-phosphate => PGP(16:1(9Z)/16:1(9Z)) + Cytidine monophosphate; catalysed by CDP-diacylglycerol--glycerol-3-phosphate 3-phosphatidyltransferase, mitochondrial (PGS1)

References
PMID 16678169, PMID 21173190, PMID 22409430, PMID 18238778, PMID 24549054, PMID 7772607, PMID 14702039, PMID 17974005